# Arginine and proline metabolism - Acidovorax carolinensis NA3
KEGG pathway acin00330
Organism: Acidovorax carolinensis NA3 (Prokaryotes > Bacteria > Betaproteobacteria > Acidovorax)
The steps and any description are KEGG's general ones. This genome's genes are matched to them by orthology.
Class: Metabolism > Amino acid metabolism

Proline biosynthesis, glutamate => proline (module M00015, complete in this genome)
Step 1: L-Glutamate => L-Glutamyl 5-phosphate. ATP + L-Glutamate <=> ADP + L-Glutamyl 5-phosphate (R00239, EC 2.7.2.11). Catalysed by glutamate 5-kinase: CBP34_15805.
Step 2: L-Glutamyl 5-phosphate => L-Glutamate 5-semialdehyde. L-Glutamate 5-semialdehyde + Orthophosphate + NADP+ <=> L-Glutamyl 5-phosphate + NADPH + H+ (R03313, EC 1.2.1.41). Catalysed by glutamate-5-semialdehyde dehydrogenase: CBP34_18170.
Step 3: L-Glutamate 5-semialdehyde <=> (S)-1-Pyrroline-5-carboxylate. L-Glutamate 5-semialdehyde <=> (S)-1-Pyrroline-5-carboxylate + H2O (R03314). Non-enzymatic.
Step 4: (S)-1-Pyrroline-5-carboxylate <=> L-Proline. L-Proline + NADP+ <=> (S)-1-Pyrroline-5-carboxylate + NADPH + H+ (R01251, EC 1.5.1.2). Catalysed by pyrroline-5-carboxylate reductase: CBP34_17585.

Proline degradation, proline => glutamate (module M00970, complete in this genome)
Step 1: L-Proline => (S)-1-Pyrroline-5-carboxylate. L-Proline + Quinone <=> (S)-1-Pyrroline-5-carboxylate + Hydroquinone (R01253, EC 1.5.5.2). Catalysed by RHH-type transcriptional regulator, proline utilization regulon repressor / proline dehydrogenase / delta 1-pyrroline-5-carboxylate dehydrogenase: putA (CBP34_11040).
Step 2: (S)-1-Pyrroline-5-carboxylate <=> L-Glutamate 5-semialdehyde. L-Glutamate 5-semialdehyde <=> (S)-1-Pyrroline-5-carboxylate + H2O (R03314). Non-enzymatic.
Step 3: L-Glutamate 5-semialdehyde => L-Glutamate. L-Glutamate 5-semialdehyde + NADP+ + H2O <=> L-Glutamate + NADPH + H+ (R13148, EC 1.2.1.88). Catalysed by RHH-type transcriptional regulator, proline utilization regulon repressor / proline dehydrogenase / delta 1-pyrroline-5-carboxylate dehydrogenase: putA.

Polyamine biosynthesis, arginine => agmatine => putrescine => spermidine (module M00133, partly present)
Step 1: L-Arginine => Agmatine. L-Arginine <=> Agmatine + CO2 (R00566, EC 4.1.1.19). Catalysed by arginine decarboxylase: CBP34_11235.
Step 2: Agmatine => Putrescine. Reaction R01157. No gene is listed for this step.
Step 3: New starting compound: S-Adenosyl-L-methionine => S-Adenosylmethioninamine. S-Adenosyl-L-methionine + H+ <=> S-Adenosylmethioninamine + CO2 (R00178, EC 4.1.1.50). Catalysed by S-adenosylmethionine decarboxylase: CBP34_18405.
Step 4: S-Adenosylmethioninamine + Putrescine => Spermidine. S-Adenosylmethioninamine + Putrescine <=> 5'-Methylthioadenosine + Spermidine (R01920, EC 2.5.1.16). Catalysed by spermidine synthase: CBP34_17135, CBP34_18950, CBP34_18610.

Further reactions
N4-Acetylaminobutanal => 4-Acetamidobutanoate. N4-Acetylaminobutanal + NAD+ + H2O <=> 4-Acetamidobutanoate + NADH + H+ (R05050, EC 1.2.1.3). Catalysed by aldehyde dehydrogenase (NAD+): CBP34_12520.
(S)-1-Pyrroline-5-carboxylate <=> L-Proline. L-Proline + NAD+ <=> (S)-1-Pyrroline-5-carboxylate + NADH + H+ (R01248, EC 1.5.1.2). Catalysed by pyrroline-5-carboxylate reductase: CBP34_17585.
L-Arginine => L-Ornithine. L-Arginine + H2O <=> L-Ornithine + Urea (R00551, EC 3.5.3.1). Catalysed by arginase: CBP34_18220.
4-Aminobutyraldehyde => 4-Aminobutanoate. 4-Aminobutyraldehyde + NADP+ + H2O <=> 4-Aminobutanoate + NADPH + H+ (R01986, EC 1.2.1.3). Catalysed by aldehyde dehydrogenase (NAD+): CBP34_12520.
4-Aminobutyraldehyde => 4-Aminobutanoate. 4-Aminobutyraldehyde + NAD+ + H2O <=> 4-Aminobutanoate + NADH + H+ (R02549, EC 1.2.1.3). Catalysed by aldehyde dehydrogenase (NAD+): CBP34_12520.
Creatinine <=> Creatine. Creatinine + H2O <=> Creatine (R01884, EC 3.5.2.10). Catalysed by creatinine amidohydrolase: CBP34_17170.
L-Glutamate 5-semialdehyde => L-Glutamate. L-Glutamate 5-semialdehyde + NAD+ + H2O <=> L-Glutamate + NADH + H+ (R00245, EC 1.2.1.88). Catalysed by RHH-type transcriptional regulator, proline utilization regulon repressor / proline dehydrogenase / delta 1-pyrroline-5-carboxylate dehydrogenase: putA.
(S)-1-Pyrroline-5-carboxylate => L-Glutamate. (S)-1-Pyrroline-5-carboxylate + NAD+ + 2 H2O <=> L-Glutamate + NADH + H+ (R00707, EC 1.2.1.88). Catalysed by RHH-type transcriptional regulator, proline utilization regulon repressor / proline dehydrogenase / delta 1-pyrroline-5-carboxylate dehydrogenase: putA.
L-Proline => Hydroxyproline. L-Proline + 2-Oxoglutarate + Oxygen <=> Hydroxyproline + Succinate + CO2 (R01252, EC 1.14.11.2). Catalysed by prolyl 4-hydroxylase: CBP34_14470.
L-1-Pyrroline-3-hydroxy-5-carboxylate => Hydroxyproline. Hydroxyproline + NAD+ <=> L-1-Pyrroline-3-hydroxy-5-carboxylate + NADH + H+ (R03291, EC 1.5.1.2). Catalysed by pyrroline-5-carboxylate reductase: CBP34_17585.
L-1-Pyrroline-3-hydroxy-5-carboxylate => Hydroxyproline. Hydroxyproline + NADP+ <=> L-1-Pyrroline-3-hydroxy-5-carboxylate + NADPH + H+ (R03293, EC 1.5.1.2). Catalysed by pyrroline-5-carboxylate reductase: CBP34_17585.
L-4-Hydroxyglutamate semialdehyde => L-erythro-4-Hydroxyglutamate. L-erythro-4-Hydroxyglutamate + NADH + H+ <=> L-4-Hydroxyglutamate semialdehyde + NAD+ + H2O (R05051, EC 1.2.1.88). Catalysed by RHH-type transcriptional regulator, proline utilization regulon repressor / proline dehydrogenase / delta 1-pyrroline-5-carboxylate dehydrogenase: putA.
L-1-Pyrroline-3-hydroxy-5-carboxylate => L-erythro-4-Hydroxyglutamate. L-1-Pyrroline-3-hydroxy-5-carboxylate + NAD+ + 2 H2O <=> L-erythro-4-Hydroxyglutamate + NADH + H+ (R04444, EC 1.2.1.88). Catalysed by RHH-type transcriptional regulator, proline utilization regulon repressor / proline dehydrogenase / delta 1-pyrroline-5-carboxylate dehydrogenase: putA.
L-1-Pyrroline-3-hydroxy-5-carboxylate => L-erythro-4-Hydroxyglutamate. L-1-Pyrroline-3-hydroxy-5-carboxylate + NADP+ + 2 H2O <=> L-erythro-4-Hydroxyglutamate + NADPH + H+ (R04445, EC 1.2.1.88). Catalysed by RHH-type transcriptional regulator, proline utilization regulon repressor / proline dehydrogenase / delta 1-pyrroline-5-carboxylate dehydrogenase: putA.
1-Pyrroline-2-carboxylate => L-Proline. L-Proline + NAD+ <=> 1-Pyrroline-2-carboxylate + NADH + H+ (R01246, EC 1.5.1.1). Catalysed by 1-piperideine-2-carboxylate/1-pyrroline-2-carboxylate reductase [NAD(P)H]: CBP34_04635.
1-Pyrroline-2-carboxylate => L-Proline. L-Proline + NADP+ <=> 1-Pyrroline-2-carboxylate + NADPH + H+ (R01249, EC 1.5.1.1). Catalysed by 1-piperideine-2-carboxylate/1-pyrroline-2-carboxylate reductase [NAD(P)H]: CBP34_04635.
L-Ornithine <=> L-Proline. L-Ornithine <=> L-Proline + Ammonia (R00671, EC 4.3.1.12). Catalysed by ornithine cyclodeaminase: CBP34_17095.

Modules complete in this genome
Proline biosynthesis, glutamate => proline (M00015)
Proline degradation, proline => glutamate (M00970)
